AGORA2 Pseudomonas fluorescens LMG 5329: Terpenoid backbone biosynthesis
Organism: Pseudomonas fluorescens LMG 5329
14 reactions and 8 genes.
Reactions are grouped by the subsystem they have in other AGORA2 strains.

- Glyceraldehyde 3-phosphate + proton + Pyruvate => Carbon dioxide + 1-deoxy-D-xylulose 5-phosphate in the cytoplasm. 1-deoxy-D-xylulose 5-phosphate synthase (EC 4.1.3.37), encoded by 1324332.3.4860.peg.
- 1-deoxy-D-xylulose 5-phosphate + proton + Nicotinamide adenine dinucleotide phosphate - reduced <=> 2-C-methyl-D-erythritol 4-phosphate + Nicotinamide adenine dinucleotide phosphate in the cytoplasm. 1-deoxy-D-xylulose reductoisomerase, reversible (EC 1.1.1.267), encoded by K814_RS09195.
- 2-C-methyl-D-erythritol 4-phosphate + CTP + proton => 4-(cytidine 5-diphospho)-2-C-methyl-D-erythritol + Diphosphate in the cytoplasm. 2-C-methyl-D-erythritol 4-phosphate cytidylyltransferase (EC 2.7.7.60), encoded by K814_RS25915.
- 4-(cytidine 5-diphospho)-2-C-methyl-D-erythritol + ATP => 2-phospho-4-(cytidine 5-diphospho)-2-C-methyl-D-erythritol + ADP + proton in the cytoplasm. 4-(cytidine 5-diphospho)-2-C-methyl-D-erythritol kinase (EC 2.7.1.148), encoded by K814_RS27895.
- 2-phospho-4-(cytidine 5-diphospho)-2-C-methyl-D-erythritol => 2-C-methyl-D-erythritol 2,4-cyclodiphosphate + CMP in the cytoplasm. 2-C-methyl-D-erythritol 2,4-cyclodiphosphate synthase (EC 4.6.1.12), encoded by K814_RS25895.
- 2-C-methyl-D-erythritol 2,4-cyclodiphosphate + Nicotinamide adenine dinucleotide - reduced => 1-hydroxy-2-methyl-2-(E)-butenyl 4-diphosphate + Water + Nicotinamide adenine dinucleotide in the cytoplasm. 2C-methyl-D-erythritol 2,4 cyclodiphosphate dehydratase (EC 1.17.7.1), encoded by K814_RS10405.
- 1-hydroxy-2-methyl-2-(E)-butenyl 4-diphosphate + proton + Nicotinamide adenine dinucleotide - reduced => Dimethylallyl diphosphate + Water + Nicotinamide adenine dinucleotide in the cytoplasm. 1-hydroxy-2-methyl-2-(E)-butenyl 4-diphosphate reductase (dmpp) (EC 1.17.1.2), encoded by K814_RS15870.
- 1-hydroxy-2-methyl-2-(E)-butenyl 4-diphosphate + proton + Nicotinamide adenine dinucleotide phosphate - reduced <=> Dimethylallyl diphosphate + Water + Nicotinamide adenine dinucleotide phosphate in the cytoplasm. 4-hydroxy-3-methylbut-2-enyl diphosphate reductase (NADP), reversible (EC 1.17.1.2), encoded by K814_RS15870.
- 1-hydroxy-2-methyl-2-(E)-butenyl 4-diphosphate + proton + Nicotinamide adenine dinucleotide - reduced => Water + Isopentenyl diphosphate + Nicotinamide adenine dinucleotide in the cytoplasm. 1-hydroxy-2-methyl-2-(E)-butenyl 4-diphosphate reductase (ipdp) (EC 1.17.1.2), encoded by K814_RS15870.
- all-trans-Heptaprenyl diphosphate + Isopentenyl diphosphate => all-trans-Octaprenyl diphosphate + Diphosphate in the cytoplasm. all-trans-Heptaprenyltransferase (EC 2.5.1.90), no gene assigned.
- all-trans-Hexaprenyl diphosphate + Isopentenyl diphosphate => all-trans-Heptaprenyl diphosphate + Diphosphate in the cytoplasm. trans-hexaprenyltranstransferase (EC 2.5.1.30), no gene assigned.
- Farnesyl diphosphate + 3 Isopentenyl diphosphate => all-trans-Hexaprenyl diphosphate + 3 Diphosphate in the cytoplasm. Hexaprenyl-pyrophosphate-synthase (EC 2.5.1.83), no gene assigned.
- 1-hydroxy-2-methyl-2-(E)-butenyl 4-diphosphate + proton + Nicotinamide adenine dinucleotide phosphate - reduced => Water + Isopentenyl diphosphate + Nicotinamide adenine dinucleotide phosphate in the cytoplasm. isopentenyl-diphosphateNAD(P)+ oxidoreductase (EC 1.17.1.2), encoded by K814_RS15870.
- 4-hydroxybenzoate + all-trans-Nonaprenyl diphosphate; solanesyl diphosphate <=> Nonaprenyl-4-hydroxybenzoate + Diphosphate in the cytoplasm. solanesyl-diphosphate:4-hydroxybenzoate nonaprenyltransferase, encoded by K814_RS19865.

Genes: K814_RS27895, K814_RS15870, K814_RS09195, 1324332.3.4860.peg, K814_RS10405, K814_RS25895, K814_RS25915, K814_RS19865